# Cardiolipin Biosynthesis CL(14:0/22:5(7Z,10Z,13Z,16Z,19Z)/18:1(9Z)/16:1(9Z)) (SMP0221194)

Organism: Homo sapiens
Category: Metabolite Pathway / Metabolic

## Summary
Cardiolipin (CL) is an important component of the inner mitochondrial membrane where it constitutes about 20% of the total lipid composition. It is essential for the optimal function of numerous enzymes that are involved in mitochondrial energy metabolism (Wikipedia). Cardiolipin biosynthesis occurs mainly in the mitochondria, but there also exists an alternative synthesis route for CDP-diacylglycerol that takes place in the endoplasmic reticulum. This second route may supplement this pathway. All membrane-localized enzymes are coloured dark green in the image. First, dihydroxyacetone phosphate (or glycerone phosphate) from glycolysis is used by the cytosolic enzyme glycerol-3-phosphate dehydrogenase [NAD(+)] to synthesize sn-glycerol 3-phosphate. Second, the mitochondrial outer membrane enzyme glycerol-3-phosphate acyltransferase esterifies an acyl-group to the sn-1 position of sn-glycerol 3-phosphate to form 1-acyl-sn-glycerol 3-phosphate (lysophosphatidic acid or LPA). Third, the enzyme 1-acyl-sn-glycerol-3-phosphate acyltransferase converts LPA into phosphatidic acid (PA or 1,2-diacyl-sn-glycerol 3-phosphate) by esterifying an acyl-group to the sn-2 position of the glycerol backbone. PA is then transferred to the inner mitochondrial membrane to continue cardiolipin synthesis. Fourth, magnesium-dependent phosphatidate cytidylyltransferase catalyzes the conversion of PA into CDP-diacylglycerol. Fifth, CDP-diacylglycerol--glycerol-3-phosphate 3-phosphatidyltransferase synthesizes phosphatidylglycerophosphate (PGP). Sixth, phosphatidylglycerophosphatase and protein-tyrosine phosphatase dephosphorylates PGP to form phosphatidylglycerol (PG). Last, cardiolipin synthase catalyzes the synthesis of cardiolipin by transferring a phosphatidyl group from a second CDP-diacylglycerol to PG. It requires a divalent metal cation cofactor.

## Reactions among these elements
1. Dihydroxyacetone phosphate + NADH => Glycerol 3-phosphate + NAD; catalyst: Glycerol-3-phosphate dehydrogenase [NAD(+)], cytoplasmic (GPD1)
2. CDP-DG(14:0/18:1(9Z)) + Glycerol 3-phosphate => PGP(14:0/18:1(9Z)) + Cytidine monophosphate; catalyst: CDP-diacylglycerol--glycerol-3-phosphate 3-phosphatidyltransferase, mitochondrial
3. Tetradecanoyl-CoA  + Glycerol 3-phosphate => Coenzyme A + LysoPA(14:0/0:0); catalyst: Glycerol-3-phosphate acyltransferase (GPAM), glycerol-3-phosphate acyltransferase
4. LysoPA(14:0/0:0) + Oleoyl-CoA => Coenzyme A + PA(14:0/18:1(9Z)); catalyst: 1-Acyl-sn-glycerol-3-phosphate acyltransferase epsilon

## Proteins
Glycerol-3-phosphate dehydrogenase [NAD(+)], cytoplasmic (GPD1, P21695); 1-Acyl-sn-glycerol-3-phosphate acyltransferase epsilon (AGPAT5, Q9NUQ2); Phosphatidate cytidylyltransferase 2 (CDS2, O95674); CDP-diacylglycerol--glycerol-3-phosphate 3-phosphatidyltransferase, mitochondrial (PGS1, Q32NB8); Phosphatidylglycerophosphatase and protein-tyrosine phosphatase 1 (PTPMT1, Q8WUK0); Cardiolipin synthase (CRLS1, Q9UJA2); Glycerol-3-phosphate acyltransferase

## Genes in the diagram
GPAM

## Metabolites
CDP-DG(14:0/18:1(9Z)); Coenzyme A; Cytidine monophosphate; Cytidine triphosphate; Dihydroxyacetone phosphate; Glycerol 3-phosphate; Hydrogen Ion; LysoPA(14:0/0:0); NAD; NADH; Oleoyl-CoA; PA(14:0/18:1(9Z)); PG(16:0/16:0); PGP(14:0/18:1(9Z)); Phosphate; Pyrophosphate; Tetradecanoyl-CoA ; Water

## References
PMID 16678169, PMID 21173190, PMID 22409430, PMID 18238778, PMID 16460752, PMID 24549054, PMID 7772607, PMID 14702039, PMID 17974005